Folate metabolism in Bifidobacterium breve MCC 1454
Subsystem of AGORA2 Bifidobacterium breve MCC 1454, a genome-scale metabolic model of Bifidobacterium breve MCC 1454, version 2.01. It holds 21 reactions and 11 genes.

- chorismate + L-glutamine => 4-amino-4-deoxychorismate + L-glutamate in the cytosol. 4-amino-4-deoxychorismate synthase (EC 2.6.1.85), encoded by BBM1454_RS01145.
- 4-amino-4-deoxychorismate => 4-Aminobenzoate + H+ + Pyruvate in the cytosol. 4-aminobenzoate synthase (EC 4.1.3.38), encoded by BBM1454_RS00240.
- 2-Amino-4-hydroxy-6-hydroxymethyl-7,8-dihydropteridine + 4-Aminobenzoate => Dihydropteroate + H2O in the cytosol. dihydropteroate synthase (EC 2.5.1.15), encoded by BBM1454_RS01980.
- ATP + Dihydropteroate + L-glutamate => ADP + 7,8-Dihydrofolate + H+ + phosphate in the cytosol. dihydrofolate synthase (EC 6.3.2.12), encoded by BBM1454_RS07175 and BBM1454_RS07175.
- 7,8-Dihydrofolate + NADP+ <=> Folate + NADPH in the cytosol. dihydrofolate reductase (EC 1.5.1.3), encoded by BBM1454_RS02310.
- 7,8-Dihydrofolate + H+ + NADPH <=> NADP+ + 5,6,7,8-Tetrahydrofolate in the cytosol. Dihydrofolate Reductase (EC 1.5.1.3), encoded by BBM1454_RS02310.
- ATP + L-glutamate + 5,6,7,8-Tetrahydrofolate => ADP + H+ + phosphate + Tetrahydrofolyl-[Glu](2) in the cytosol. TetrahydrofolateL-glutamate gamma-ligase (ADP-forming) (EC 6.3.2.17), encoded by BBM1454_RS07175 and BBM1454_RS07175.
- ATP + Formate + 5,6,7,8-Tetrahydrofolate => 10-Formyltetrahydrofolate + ADP + phosphate in the cytosol. Formate-Tetrahydrofolate Ligase (EC 6.3.2.17), encoded by BBM1454_RS00565.
- 10-Formyltetrahydrofolate + ATP + 4 L-glutamate => 10-formyltetrahydrofolate-[Glu](5) + ADP + 3 H2O + H+ + phosphate in the cytosol. Folylpolyglutamate Synthetase (10Fthf) (EC 6.3.2.17), encoded by BBM1454_RS07175 and BBM1454_RS07175.
- H2O + 5,10-Methenyltetrahydrofolate <=> 10-Formyltetrahydrofolate + H+ in the cytosol. Methenyltetrahydrofolate Cyclohydrolase (EC 3.5.4.9), encoded by BBM1454_RS00565 or (BBM1454_RS04670 and BBM1454_RS04670).
- 2-Amino-4-hydroxy-6-hydroxymethyl-7,8-dihydropteridine diphosphate + 4-Aminobenzoate => Dihydropteroate + Diphosphate in the cytosol. dihydropteroate synthase (EC 2.5.1.15), encoded by BBM1454_RS01980.
- 7,8-dihydroneopterin 3-triphosphate(4-) + 3 H2O => Dihydroneopterin + 2 H+ + 3 phosphate in the cytosol. alkaline phosphatase (Dihydroneopterin) (EC 3.1.3.1), no gene assigned.
- Dihydroneopterin => 2-Amino-4-hydroxy-6-hydroxymethyl-7,8-dihydropteridine + glycolaldehyde in the cytosol. dihydroneopterin aldolase (EC 4.1.2.25), encoded by BBM1454_RS01975.
- 2-Amino-4-hydroxy-6-hydroxymethyl-7,8-dihydropteridine + ATP => 2-Amino-4-hydroxy-6-hydroxymethyl-7,8-dihydropteridine diphosphate + AMP + H+ in the cytosol. 2-amino-4-hydroxy-6-hydroxymethyldihydropteridine diphosphokinase (EC 2.7.6.3), encoded by BBM1454_RS01975.
- 5-formyltetrahydrofolate(2-) + ATP => ADP + 5,10-Methenyltetrahydrofolate + phosphate in the cytosol. 5-Formethyltetrahydrofolate Cyclo-Ligase (EC 6.3.3.2), encoded by BBM1454_RS02915.
- 5,10-Methylenetetrahydrofolate + NADP+ <=> 5,10-Methenyltetrahydrofolate + NADPH in the cytosol. Methylenetetrahydrofolate Dehydrogenase (NADP) (EC 1.5.1.5), encoded by BBM1454_RS04670 and BBM1454_RS04670.
- 5-Methyltetrahydrofolate + NADP+ <=> 2 H+ + 5,10-Methylenetetrahydrofolate + NADPH in the cytosol. methylenetetrahydrofolate reductase NADPH2 (EC 1.5.1.20), encoded by BBM1454_RS06220.
- GTP + H2O => Formamidopyrimidine nucleoside triphosphate in the cytosol. GTP 7, 8-8, 9-Dihydrolase (EC 3.5.4.16), encoded by BBM1454_RS01985.
- Formamidopyrimidine nucleoside triphosphate + H2O => 2,5-Diaminopyrimidine nucleoside triphosphate + Formate + H+ in the cytosol. Formamidopyrimidine Nucleoside Triphosphate 7, 8-8, 9-Dihydrolase (EC 3.5.4.16), encoded by BBM1454_RS01985.
- 2,5-Diaminopyrimidine nucleoside triphosphate => 2,5-Diamino-6-(5-triphosphoryl-3,4-trihydroxy-2-oxopentyl)- amino-4-oxopyrimidine in the cytosol. GTP 7, 8-8, 9-Dihydrolase (EC 3.5.4.16), encoded by BBM1454_RS01985.
- 7,8-dihydroneopterin 3-triphosphate(4-) + H2O => 2,5-Diamino-6-(5-triphosphoryl-3,4-trihydroxy-2-oxopentyl)- amino-4-oxopyrimidine in the cytosol. 2-Amino-4-Hydroxy-6- (Erythro-1, 2, 3-Trihydroxypropyl) Dihydropteridine Triphosphate 7, 8-8, 9-Dihydrolase (EC 3.5.4.16), encoded by BBM1454_RS01985.